A KEGG organism pathway
Organism: Sinorhizobium meliloti Rm41 (Prokaryotes > Bacteria > Alphaproteobacteria > Sinorhizobium)
Projected from a reference pathway through KEGG orthologs, so not all of it need apply to this organism.

## Reactions
3-Cyano-L-alanine => gamma-Glutamyl-beta-cyanoalanine. 3-Cyano-L-alanine + L-Glutamate <=> gamma-Glutamyl-beta-cyanoalanine + H2O (R03970, EC 2.3.2.2). Catalysed by gamma-glutamyltranspeptidase / glutathione hydrolase: BN406_03773, ggt (BN406_05209).
3-Aminopropiononitrile => gamma-Glutamyl-beta-aminopropiononitrile. 3-Aminopropiononitrile + L-Glutamate <=> gamma-Glutamyl-beta-aminopropiononitrile + H2O (R03971, EC 2.3.2.2). Catalysed by gamma-glutamyltranspeptidase / glutathione hydrolase: BN406_03773, ggt.
Dhurrin => (S)-4-Hydroxymandelonitrile. Dhurrin + H2O <=> (S)-4-Hydroxymandelonitrile + beta-D-Glucose (R10035, EC 3.2.1.21). Catalysed by beta-glucosidase: BN406_02747.
Glycine <=> L-Serine. 5,10-Methylenetetrahydrofolate + Glycine + H2O <=> Tetrahydrofolate + L-Serine (R00945, EC 2.1.2.1). Catalysed by glycine hydroxymethyltransferase: glyA1 (BN406_00943).
Prunasin => Mandelonitrile. Prunasin + H2O <=> Mandelonitrile + D-Glucose (R02558, EC 3.2.1.21). Catalysed by beta-glucosidase: BN406_02747.
Amygdalin => Prunasin. Prunasin + D-Glucose <=> Amygdalin + H2O (R02985, EC 3.2.1.21). Catalysed by beta-glucosidase: BN406_02747.
Lotaustralin => (2R)-2-Hydroxy-2-methylbutanenitrile. Lotaustralin + H2O <=> (2R)-2-Hydroxy-2-methylbutanenitrile + beta-D-Glucose (R10039, EC 3.2.1.21). Catalysed by beta-glucosidase: BN406_02747.
Linamarin => Acetone cyanohydrin. Linamarin + H2O <=> Acetone cyanohydrin + beta-D-Glucose (R10040, EC 3.2.1.21). Catalysed by beta-glucosidase: BN406_02747.

The pathway described above: Cyanoamino acid metabolism - Sinorhizobium meliloti Rm41
KEGG pathway smi00460
Class: Metabolism > Metabolism of other amino acids
